One subsystem of SRR9206206.asm1 (Gibbons-Lab/2021_microbiome_course_data), a genome-scale metabolic model of an organism or community that the file does not name: 3 reactions and 4 genes.
The model file names no subsystems; reactions are grouped by the subsystem or pathway that their identifiers have in BiGG, VMH, KEGG or MetaCyc, so a group may be only a fragment of its pathway.

1. Anthranilate synthase 2, EC 4.1.3.27
   Chorismate + Ammonium => Anthranilate + H2O + H+ + Pyruvate  (cytosol)
   Genes: k141_1825_67 or k141_1825_68 or (k141_1825_67 and k141_1825_68)

2. L-Arogenate hydro-lyase, EC 4.2.1.51, 4.2.1.91
   L-Arogenate => CO2 + H2O + L-Phenylalanine  (cytosol)
   Genes: k141_1203_66

3. Quinate dehydrogenase  NADP
   NADP+ + Quinate <=> 3-Dehydroquinate + H+ + NADPH  (cytosol)
   Genes: k141_67_74

Genes: k141_1825_67, k141_1825_68, k141_1203_66, k141_67_74

Subsystem: Phenylalanine, tyrosine and tryptophan biosynthesis